Methane metabolism in Salmonella enterica subsp enterica serovar Heidelberg str SL486
Subsystem of AGORA2 Salmonella enterica subsp enterica serovar Heidelberg str SL486, a genome-scale metabolic model of Salmonella enterica subsp enterica serovar Heidelberg str SL486, version 2.01. It holds 6 reactions and 9 genes.

1. D-arabino-3-Hexulose 6-phosphate formaldehyde-lyase (AB6P3HXLL), EC 4.1.2.43
   formaldehyde + D-ribulose 5-phosphate(2-) <-> D-arabino-6-Phospho-hex-3-ulose  (cytosol)
   Genes: SEHB_RS22010

2. 6-phospho-3-hexuloisomerase (6P3HXI), EC 5.3.1.27
   D-arabino-6-Phospho-hex-3-ulose <-> D-Fructose 6-phosphate  (cytosol)
   Genes: (SEHB_RS22015 or SEHB_RS12075 or WP_000116120.1) or (WP_001149561.1 or SEHB_RS07930)

3. alpha,beta-Dihydroxyethyl-TPP:formaldehyde glycolaldehydetransferase (FALDGAT)
   alpha,beta-Dihydroxyethyl-ThDP + formaldehyde <-> glycerone + H+ + Thiamine diphosphate  (cytosol)
   Genes: WP_000006788.1

4. D-Xylulose-5-phosphate:formaldehyde glycolaldehydetransferase (X5PGAT)
   formaldehyde + D-xylulose 5-phosphate(2-) <-> glycerone + Glyceraldehyde 3-phosphate  (cytosol)
   Genes: WP_000006788.1

5. formaldehyde dehydrogenase (FALDH2), EC 1.1.1, 1.1.1.284
   hydroxymethylglutathione + NAD+ <-> S-formylglutathionate(1-) + H+ + NADH  (cytosol)
   Genes: SEHB_RS05265

6. S-(hydroxymethyl)glutathione:NADP+ oxidoreductase (SHMGTyOX), EC 1.1.1.284
   S-(hydroxymethyl)glutathione(1-) + NADP+ <-> S-formylglutathionate(1-) + H+ + NADPH  (cytosol)
   Genes: WP_000646109.1 or SEHB_RS05265